One subsystem of Roseibacterium-elongatum (paromita98/RECONSTRUCTION-OF-GENOME-SCALE-METABOLIC-MODEL), a genome-scale metabolic model of Roseicyclus elongatus: 3 reactions and 1 gene.

- UDP-glucose <-> UDP-galactose in the cytosol. UDPglucose 4-epimerase (EC 5.1.3.2), encoded by NZ_CP004372_1_1185451_1184456. MetaNetX MNXR105057.
- UDP-N-acetylglucosamine <-> UDP-N-acetyl-D-galactosamine in the cytosol. UDP-N-acetyl-D-glucosamine 4-epimerase (EC 5.1.3.2), encoded by NZ_CP004372_1_1185451_1184456. KEGG R00418; MetaNetX MNXR105027.
- dTDPglucose <-> dTDP-galactose in the cytosol. dTDPglucose 4-epimerase (EC 5.1.3.2), encoded by NZ_CP004372_1_1185451_1184456. KEGG R02984; MetaNetX MNXR107867.

Subsystem: UDP-alpha-D-galactose biosynthesis